Cardiolipin Biosynthesis CL(i-13:0/a-21:0/i-19:0/i-22:0) (SMP0056484, PW057402)

Organism: Homo sapiens
Category: Disease

Reactions
1. NADH + Dihydroxyacetone phosphate + Hydrogen Ion => NAD + Glycerol 3-phosphate; enzyme: Glycerol-3-phosphate dehydrogenase [NAD(+)], cytoplasmic (GPD1)
2. Isotridecanoyl-CoA + Glycerol 3-phosphate => Coenzyme A + LPA(i-13:0/0:0); enzyme: Glycerol-3-phosphate acyltransferase 1, mitochondrial (GPAM)
3. LPA(i-13:0/0:0) + Anteisoheneicosanoyl-CoA => Coenzyme A + PA(i-13:0/a-21:0); enzyme: 1-acyl-sn-glycerol-3-phosphate acyltransferase epsilon (AGPAT5)
4. Cytidine triphosphate + PA(i-13:0/a-21:0) => Pyrophosphate + CDP-DG(i-13:0/a-21:0); enzyme: Phosphatidate cytidylyltransferase 2 (CDS2); EC 2.7.7.41
5. CDP-DG(i-13:0/a-21:0) + Glycerol 3-phosphate => Cytidine monophosphate + PGP(i-13:0/a-21:0); enzyme: CDP-diacylglycerol--glycerol-3-phosphate 3-phosphatidyltransferase, mitochondrial (PGS1); EC 2.7.8.5
6. PGP(i-13:0/a-21:0) + Water => PG(i-13:0/a-21:0) + Phosphate; enzyme: Phosphatidylglycerophosphatase and protein-tyrosine phosphatase 1 (PTPMT1)
7. PG(i-13:0/a-21:0) + CDP-DG(i-19:0/i-22:0) => Cytidine monophosphate + CL(i-13:0/a-21:0/i-19:0/i-22:0); enzyme: Cardiolipin synthase (CRLS1)

Linked pathways
Glycolysis via Dihydroxyacetone phosphate

Proteins
Phosphatidate cytidylyltransferase 2 (CDS2, O95674); Cardiolipin synthase (CRLS1, Q9UJA2); CDP-diacylglycerol--glycerol-3-phosphate 3-phosphatidyltransferase, mitochondrial (PGS1, Q32NB8); Glycerol-3-phosphate acyltransferase 1, mitochondrial (GPAM, Q9HCL2); Glycerol-3-phosphate dehydrogenase [NAD(+)], cytoplasmic (GPD1, P21695); Phosphatidylglycerophosphatase and protein-tyrosine phosphatase 1 (PTPMT1, Q8WUK0); 1-acyl-sn-glycerol-3-phosphate acyltransferase epsilon (AGPAT5, Q9NUQ2)

Metabolites
Anteisoheneicosanoyl-CoA; CDP-DG(i-13:0/a-21:0); CDP-DG(i-19:0/i-22:0); CL(i-13:0/a-21:0/i-19:0/i-22:0); Coenzyme A; Cytidine monophosphate; Cytidine triphosphate; Dihydroxyacetone phosphate; Glycerol 3-phosphate; Hydrogen Ion; Isotridecanoyl-CoA; LPA(i-13:0/0:0); NAD; NADH; PA(i-13:0/a-21:0); PG(i-13:0/a-21:0); PGP(i-13:0/a-21:0); Phosphate; Pyrophosphate; Water

Description
Cardiolipin (CL) is an important component of the inner mitochondrial membrane where it constitutes about 20% of the total lipid composition. It is essential for the optimal function of numerous enzymes that are involved in mitochondrial energy metabolism. (Wikipedia) Cardiolipin biosynthesis occurs mainly in the mitochondria, but there also exists an alternative synthesis route for CDP-diacylglycerol that takes place in the endoplasmic reticulum. This second route may supplement this pathway. All membrane-localized enzymes are coloured dark green in the image. First, dihydroxyacetone phosphate (or glycerone phosphate) from glycolysis is used by the cytosolic enzyme glycerol-3-phosphate dehydrogenase [NAD(+)] to synthesize sn-glycerol 3-phosphate. Second, the mitochondrial outer membrane enzyme glycerol-3-phosphate acyltransferase esterifies an acyl-group to the sn-1 position of sn-glycerol 3-phosphate to form 1-acyl-sn-glycerol 3-phosphate (lysophosphatidic acid or LPA). Third, the enzyme 1-acyl-sn-glycerol-3-phosphate acyltransferase converts LPA into phosphatidic acid (PA or 1,2-diacyl-sn-glycerol 3-phosphate) by esterifying an acyl-group to the sn-2 position of the glycerol backbone. PA is then transferred to the inner mitochondrial membrane to continue cardiolipin synthesis. Fourth, magnesium-dependent phosphatidate cytidylyltransferase catalyzes the conversion of PA into CDP-diacylglycerol. Fifth, CDP-diacylglycerol--glycerol-3-phosphate 3-phosphatidyltransferase synthesizes phosphatidylglycerophosphate (PGP). Sixth, phosphatidylglycerophosphatase and protein-tyrosine phosphatase dephosphorylates PGP to form phosphatidylglycerol (PG). Last, cardiolipin synthase catalyzes the synthesis of cardiolipin by transferring a phosphatidyl group from a second CDP-diacylglycerol to PG. It requires a divalent metal cation cofactor. Newly synthesized cardiolipins undergo remodeling, a process carried out by the enzyme tafazzin. A mutated tafazzin gene disrupts this post-synthetic remodeling and causes Barth syndrome (BTHS), an X-linked human disease (PMID: 16973164). BTHS patients seem to lack acyl specificity and consequently, many potential cardiolipin species can exist (PMID: 16226238).

References
PMID 16678169, PMID 21173190, PMID 22409430, PMID 18238778, PMID 16460752, PMID 24549054, PMID 7772607, PMID 14702039, PMID 17974005